One subsystem of MDMAMB_231 (SysBioChalmers/EnzymeConstrained_humanModels), a genome-scale metabolic model of Homo sapiens: 46 reactions and 28 genes.

- NADP+ + retinol -> H+ + NADPH + retinal in the endoplasmic reticulum. NADP-Retinol Dehydrogenase (EC 1.1.1.300), encoded by RDH11 or RDH10 or DHRS3.
- H2O + NAD+ + retinal -> 2 H+ + NADH + retinoate in the endoplasmic reticulum. Retinal:NAD+ Oxidoreductase (EC 1.2.1.36), encoded by ALDH1A1.
- H+ + NADPH + O2 + retinoate -> 18-hydroxy-all-trans-retinoate + H2O + NADP+ in the endoplasmic reticulum. HMR_6658 (EC 1.14.14.1), encoded by CYP2E1 or CYP1B1 or CYP1A1 or CYP2U1 or CYP2S1. PMID 12091498, 10823918.
- 13-cis-retinal + H2O + NAD+ <-> 2 H+ + NADH + retinoate in the endoplasmic reticulum. HMR_6674 (EC 1.2.1.36), encoded by ALDH1A1. PMID 10559215.
- H+ + NADPH + O2 + retinoate -> 4-hydroxy-all-trans-retinoate + H2O + NADP+ in the endoplasmic reticulum. HMR_6701 (EC 1.14.-.-), encoded by CYP26A1.
- 4-hydroxy-all-trans-retinoate + H+ + NADPH + O2 -> 4-oxo-all-trans-retinoate + 2 H2O + NADP+ in the endoplasmic reticulum. HMR_6703 (EC 1.14.-.-), encoded by CYP26B1.
- H+ + NADPH + O2 + retinal -> 4-OH-retinal + H2O + NADP+ in the endoplasmic reticulum. HMR_6649 (EC 1.14.14.1), encoded by CYP1A2. PMID 9647871.
- retinal -> 9-cis-retinal in the endoplasmic reticulum. HMR_6650, encoded by RBP1. PMID 9647871.
- 9-cis-retinal + H2O + NAD+ <-> 9-cis-retinoate + 2 H+ + NADH in the endoplasmic reticulum. HMR_6652 (EC 1.2.1.36), encoded by ALDH1A1. PMID 11007799, 11279029, 10559215.
- 9-cis-retinoate + NADPH + O2 -> 4-oxo-9-cis-retinoate + H+ + H2O + NADP+ in the endoplasmic reticulum. HMR_6665 (EC 1.14.-.-), encoded by CYP26B1. PMID 12091498, 10823918.
- 4-oxo-9-cis-retinoate + UDP-glucuronate -> 4-oxo-9-cis-retinoyl-beta-glucuronide + UDP in the endoplasmic reticulum. HMR_6669 (EC 2.4.1.17), encoded by UGT1A6. PMID 8295481.
- 9-cis-retinal + H+ + NADPH + O2 -> 4-OH-9-cis-retinal + H2O + NADP+ in the endoplasmic reticulum. HMR_6654 (EC 1.14.14.1), encoded by CYP1A2. PMID 9647871.
- 4-OH-9-cis-retinal + H+ + NADPH + O2 -> 4-oxo-9-cis-retinal + 2 H2O + NADP+ in the endoplasmic reticulum. HMR_6656 (EC 1.14.14.1), encoded by CYP1A2.
- NAD+ + retinol -> H+ + NADH + retinal in the endoplasmic reticulum. Alcohol Dehydrogenase (EC 1.1.1.1, 1.1.1.105), encoded by RDH5 or SDR16C5 or ADH5.
- H2O + retinyl-ester -> H+ + retinol + fatty acid pool in the cytosol. HMR_6636 (EC 3.1.1.1, 3.1.1.3), encoded by PNPLA4 or LIPE or PNPLA3 or LIPG or DAGLA or DAGLB or CES2 or PNPLA2.
- NADP+ + retinol -> H+ + NADPH + retinal in the cytosol. HMR_6630 (EC 1.1.1.300), encoded by RDH11 or RDH10 or DHRS3.
- H2O + NAD+ + retinal -> 2 H+ + NADH + retinoate in the cytosol. HMR_6646 (EC 1.2.1.36), encoded by ALDH1A1.
- H+ + NADPH + O2 + retinoate -> 18-hydroxy-all-trans-retinoate + H2O + NADP+ in the cytosol. HMR_6657 (EC 1.14.14.1), encoded by CYP2E1 or CYP1B1 or CYP1A1 or CYP2U1 or CYP2S1. PMID 12091498, 10823918.
- 9-cis-retinoate <-> retinoate in the cytosol. HMR_6659, no gene assigned. PMID 9647871.
- 13-cis-retinoate <-> retinoate in the cytosol. HMR_6661, encoded by GSTM1. PMID 9647871.
- H+ + NADPH + O2 + retinoate -> 4-hydroxy-all-trans-retinoate + H2O + NADP+ in the cytosol. HMR_6700 (EC 1.14.-.-), encoded by CYP26A1.
- 4-hydroxy-all-trans-retinoate + H+ + NADPH + O2 -> 4-oxo-all-trans-retinoate + 2 H2O + NADP+ in the cytosol. HMR_6702 (EC 1.14.-.-), encoded by CYP26B1.
- retinal -> 11-cis-retinal in the cytosol. HMR_6651, encoded by RBP1.
- 11-cis-retinal + H+ + NADH <-> 11-cis-retinol + NAD+ in the cytosol. HMR_6638 (EC 1.1.1.105), encoded by RDH5 or DHRS4 or SDR16C5 or DHRS4L2.
- 11-cis-retinal + H+ + NADPH <-> 11-cis-retinol + NADP+ in the cytosol. HMR_8709 (EC 1.1.1.105), encoded by RDH5 or DHRS4 or SDR16C5 or DHRS4L2.
- 13-cis-retinal <-> retinal in the cytosol. HMR 6672, no gene assigned. PMID 9647871.
- APE + H+ + H2O <-> PE-LD pool + retinal in the cytosol. HMR_6690, no gene assigned.
- A2PE-H2 + H2O <-> APE + H+ + retinal in the cytosol. HMR_6691, no gene assigned.
- NAD+ + retinol -> H+ + NADH + retinal in the cytosol. HMR_6631 (EC 1.1.1.1, 1.1.1.105), encoded by RDH5 or SDR16C5 or ADH5.
- NADPH + O2 + retinol -> 4-oxoretinol + H+ + H2O + NADP+ in the cytosol. HMR_6634 (EC 1.14.-.-), encoded by CYP26A1.
- H+ + NADPH + O2 + retinol -> 4-hydroxyvitamin A1 + H2O + NADP+ in the cytosol. HMR_6641 (EC 1.14.-.-), encoded by CYP26B1. PMID 9581846.
- retinol -> 9-cis-retinol in the cytosol. HMR_6643, encoded by RBP1.
- 9-cis-retinal + H+ + NADH <-> 9-cis-retinol + NAD+ in the cytosol. HMR_6644 (EC 1.1.1.105), encoded by RDH5 or DHRS4 or SDR16C5 or DHRS4L2.
- H+ + NADPH + O2 + retinol -> 4-hydroxyvitamin A1 + H2O + NADP+ in the endoplasmic reticulum. HMR_6642 (EC 1.14.-.-), encoded by CYP26B1. PMID 9581846.
- 4-OH-9-cis-retinal + H+ + NADPH + O2 -> 4-oxo-9-cis-retinal + 2 H2O + NADP+ in the cytosol. HMR_6655 (EC 1.14.14.1), encoded by CYP1A2.
- 9-cis-retinoate + NADPH + O2 -> 4-oxo-9-cis-retinoate + H+ + H2O + NADP+ in the cytosol. HMR_6664 (EC 1.14.-.-), encoded by CYP26B1. PMID 12091498, 10823918.
- 4-oxo-9-cis-retinoate + UDP-glucuronate <-> 4-oxo-9-cis-retinoyl-beta-glucuronide + UDP in the cytosol. HMR_6668 (EC 2.4.1.17), encoded by UGT1A6. PMID 8295481.
- 13-cis-retinal + H2O + NAD+ <-> 13-cis-retinoate + 2 H+ + NADH in the cytosol. HMR_6675 (EC 1.2.1.36), encoded by ALDH1A1. PMID 10559215, 11007799.
- 13-cis-retinoate + H+ + NADPH + O2 -> 5,8-epoxy-13-cis-retinoate + H2O + NADP+ in the cytosol. HMR_6687 (EC 1.14.-.-), encoded by CYP26B1. PMID 11221542.
- 13-cis-retinal + H2O + NAD+ <-> 13-cis-retinoate + 2 H+ + NADH in the endoplasmic reticulum. HMR_6676 (EC 1.2.1.36), encoded by ALDH1A1. PMID 10559215, 11007799.
- 13-cis-retinoate + H+ + NADPH + O2 -> 4-oxo-13-cis-retinoate + H2O + NADP+ in the endoplasmic reticulum. HMR_6682 (EC 1.14.-.-), encoded by CYP26B1. PMID 12091498, 10823918.
- 13-cis-retinal + H+ + NADPH + O2 -> 4-OH-13-cis-retinal + H2O + NADP+ in the cytosol. HMR_6677 (EC 1.14.-.-), encoded by CYP26A1. PMID 9647871.
- 13-cis-retinal + H+ + NADPH + O2 -> 4-OH-13-cis-retinal + H2O + NADP+ in the endoplasmic reticulum. HMR_6678 (EC 1.14.-.-), encoded by CYP26A1. PMID 9647871.
- A2PE-H2 + FAD <-> A2PE + FADH2 in the cytosol. HMR_6692, no gene assigned.
- A2PE + H2O <-> H+ + N-retinylidene-N-retinylethanolamine + phosphatidate-LD-PE pool in the cytosol. HMR_6693, no gene assigned.
- 13-cis-retinal + H+ + NADH <-> 13-cis-retinol + NAD+ in the cytosol. HMR_8710 (EC 1.1.1.315), encoded by RDH5.

Subsystem: Retinol metabolism